Gut microbiome atlas model msp_0222: Ubiquinone and other terpenoid-quinone biosynthesis
Organism: [Clostridium] sp. CAG:354 28 25 (metagenomic species pangenome msp_0222)
9 reactions.
The model file names no subsystems; reactions are grouped by the subsystem or pathway that their identifiers have in BiGG, VMH, KEGG or MetaCyc, so a group may be only a fragment of its pathway.

- 2-Oxoglutarate + L-Tyrosine <=> L-Glutamate + p-hydroxyphenylpyruvate in the cytosol. L-Tyrosine:2-oxoglutarate aminotransferase (EC 2.6.1.1, 2.6.1.1, 2.6.1.9, 2.6.1.5, 2.6.1.57, 2.6.1.9), no gene assigned.
- S-Adenosyl-L-methionine + 2-Octaprenyl-6-hydroxyphenol => S-Adenosyl-homocysteine + H+ + 2-Octaprenyl-6-methoxyphenol in the cytosol. 2-octaprenyl-6-hydroxyphenol methylase (EC 2.1.1.64), no gene assigned.
- S-Adenosyl-L-methionine + 2-Octaprenyl-3-methyl-5-hydroxy-6-methoxy-1,4-benzoquinone <=> S-Adenosyl-homocysteine + Ubiquinone-8 in the cytosol. 3-demethylubiquinone-9 3-o-methyltransferase (EC 2.1.1.64), no gene assigned.
- S-Adenosyl-L-methionine + 3-Polyprenylcatechol <=> S-Adenosyl-homocysteine + 2-Polyprenyl-6-methoxyphenol in the cytosol. S-adenosyl-L-methionine:3-polyprenylcatechol 1-O-methyltransferase (EC 2.1.1.-), no gene assigned.
- S-Adenosyl-L-methionine + 2-Octaprenyl-6-methoxy-1,4-benzoquinone => S-Adenosyl-homocysteine + H+ + 2-Octaprenyl-3-methyl-6-methoxy-1,4-benzoquinone in the cytosol. rxn03397 (EC 2.1.1.-), no gene assigned.
- S-Adenosyl-L-methionine + Demethylphylloquinone => S-Adenosyl-homocysteine + H+ + Vitamin K1 in the cytosol. rxn04674 (EC 2.1.1.-), no gene assigned.
- S-Adenosyl-L-methionine + H+ + 2dmmq7 => S-Adenosyl-homocysteine + mql7 in the cytosol. s-adenosylmethione:2-demethylmenaquinol methyltransferase (EC 2.1.1.-), no gene assigned.
- 2-Oxoglutarate + H+ + Isochorismate => CO2 + 2-Succinyl-5-enolpyruvyl-6-hydroxy-3-cyclohexene-1-carboxylate in the cytosol. 2-succinyl-5-enolpyruvyl-6-hydroxy-3-cyclohexene-1-carboxylate (EC 2.2.1.9), no gene assigned.
- 2-Succinyl-5-enolpyruvyl-6-hydroxy-3-cyclohexene-1-carboxylate => Pyruvate + SHCHC in the cytosol. 2-succinyl-6-hydroxy-2,4-cyclohexadiene-1-carboxylate synthase (EC 4.2.99.20), no gene assigned.